Model Exported from COBRA Toolbox (emilpaulitz/PCM): MetaCyc:NAD de novo biosynthesis I
Organism: an organism or community that the file does not name
6 reactions and 2 genes.

1. L-aspartate:oxygen oxidoreductase (R00481), EC 1.4.3.16
   O2, oxygen + Aspartate + 1.56284 prot_G01284 -> Hydrogen peroxide + iminoaspartate  (chloroplast)
   Genes: ATSus_1_5G22520

2. Quinolinate synthase (QS_h), EC 2.5.1.72
   glycerone phosphate + iminoaspartate + 22.9035 prot_G01276 -> 2 H2O, water + Orthophosphate + H+, proton + quinolinate  (chloroplast)
   Genes: ATSus_1_5G49200

3. deamido-NAD+:L-glutamine amido-ligase (AMP-forming) (R00257), EC 6.3.5.1
   H2O, water + Adenosine 5-triphosphate + Glutamine + Deamino-NAD+ + 0.447505 prot_standard -> Adenosine 5-monophosphate + Diphosphate, Pyrophosphate + Glutamate + H+, proton + NAD+  (chloroplast)
   Note: Evidence and GPR from Uniprot or BRENDA

4. quinolinic acid phosphoribosyltransferase (QAPRTase_h), EC 2.4.2.19
   2 H+, proton + quinolinate + 5-Phosphoribosyl 1-pyrophosphate + 0.447505 prot_standard -> Diphosphate, Pyrophosphate + CO2, carbon dioxide + Nicotinic acid ribonucleotide  (chloroplast)

5. ATP:nicotinamide-nucleotide adenylyltransferase (R03005), EC 2.7.7.1, 2.7.7.18
   Adenosine 5-triphosphate + H+, proton + Nicotinic acid ribonucleotide + 0.447505 prot_standard -> Diphosphate, Pyrophosphate + Deamino-NAD+  (chloroplast)
   Note: Evidence and GPR from Uniprot or BRENDA

6. deamido-NAD+:ammonia ligase (AMP-forming) (R00189), EC 6.3.1.5, 6.3.5.1
   Adenosine 5-triphosphate + Deamino-NAD+ + Ammonia + 0.447505 prot_standard -> Adenosine 5-monophosphate + Diphosphate, Pyrophosphate + H+, proton + NAD+  (chloroplast)
   Note: Evidence and GPR from Uniprot or BRENDA